# Cardiolipin Biosynthesis CL(a-13:0/a-13:0/a-17:0/i-21:0)[rac] (SMP0407897)

Organism: Mus musculus
Category: Metabolite Pathway / Metabolic

## Summary
Cardiolipin (CL) is an important component of the inner mitochondrial membrane where it constitutes about 20% of the total lipid composition. It is essential for the optimal function of numerous enzymes that are involved in mitochondrial energy metabolism (Wikipedia). Cardiolipin biosynthesis occurs mainly in the mitochondria, but there also exists an alternative synthesis route for CDP-diacylglycerol that takes place in the endoplasmic reticulum. This second route may supplement this pathway. All membrane-localized enzymes are coloured dark green in the image. First, dihydroxyacetone phosphate (or glycerone phosphate) from glycolysis is used by the cytosolic enzyme glycerol-3-phosphate dehydrogenase [NAD(+)] to synthesize sn-glycerol 3-phosphate. Second, the mitochondrial outer membrane enzyme glycerol-3-phosphate acyltransferase esterifies an acyl-group to the sn-1 position of sn-glycerol 3-phosphate to form 1-acyl-sn-glycerol 3-phosphate (lysophosphatidic acid or LPA). Third, the enzyme 1-acyl-sn-glycerol-3-phosphate acyltransferase converts LPA into phosphatidic acid (PA or 1,2-diacyl-sn-glycerol 3-phosphate) by esterifying an acyl-group to the sn-2 position of the glycerol backbone. PA is then transferred to the inner mitochondrial membrane to continue cardiolipin synthesis. Fourth, magnesium-dependent phosphatidate cytidylyltransferase catalyzes the conversion of PA into CDP-diacylglycerol. Fifth, CDP-diacylglycerol--glycerol-3-phosphate 3-phosphatidyltransferase synthesizes phosphatidylglycerophosphate (PGP). Sixth, phosphatidylglycerophosphatase and protein-tyrosine phosphatase dephosphorylates PGP to form phosphatidylglycerol (PG). Last, cardiolipin synthase catalyzes the synthesis of cardiolipin by transferring a phosphatidyl group from a second CDP-diacylglycerol to PG. It requires a divalent metal cation cofactor.

## References
PMID 3027100, PMID 3755721, PMID 3015943, PMID 1721057, PMID 16682971, PMID 16141072